Nucleotide Metabolism in an organism or community that the file does not name
Subsystem of SRR9205807.asm1 (Gibbons-Lab/2021_microbiome_course_data), a genome-scale metabolic model of an organism or community that the file does not name. It holds 46 reactions and 18 genes.
The model file names no subsystems; reactions are grouped by the subsystem or pathway that their identifiers have in BiGG, VMH, KEGG or MetaCyc, so a group may be only a fragment of its pathway.

reaction | equation | compartment | EC | gene rule | PMID
Adenylate kinase (Inorganic triphosphate) | AMP + Inorganic triphosphate <=> ADP + Diphosphate | cytosol | 2.7.4.3 | k141_62_333 | -
Adenylate kinase (Inorganic triphosphate) | AMP + Inorganic triphosphate <=> ADP + Diphosphate | cytosol | - | k141_62_333 | -
NCAIR synthetase and NCAIR mutase | 5-amino-1-(5-phospho-D-ribosyl)imidazole + ATP + Bicarbonate => 5-amino-1-(5-phospho-D-ribosyl)imidazole-4-carboxylate + ADP + H+ + Phosphate | cytosol | - | k141_12_21 and k141_12_22 | -
Aspartate carbamoyltransferase | L-Aspartate + Carbamoyl phosphate => N-Carbamoyl-L-aspartate + H+ + Phosphate | cytosol | - | k141_11_3 | -
DTTP cytidine 5'-phosphotransferase | Cytidine + DTTP <=> CMP + DTDP + H+ | cytosol | - | k141_27_32 | -
CMP deaminase | CMP + H2O + H+ => Ammonium + UMP | cytosol | 3.5.4.12 | k141_22_58 | -
CTP synthase  NH3 | ATP + Ammonium + UTP => ADP + CTP + 2 H+ + Phosphate | cytosol | 6.3.4.2 | k141_9_67 | -
Cytidine kinase (ATP) | ATP + Cytidine => ADP + CMP + H+ | cytosol | - | k141_27_32 | -
Cytidine kinase (GTP) | Cytidine + GTP => CMP + GDP + H+ | cytosol | - | k141_27_32 | -
Cytidylate kinase (dCMP,dGTP) | Cytidine + DGTP <=> CMP + DGDP + H+ | cytosol | - | k141_27_32 | -
DATP cytidine 5'-phosphotransferase | Cytidine + DATP => CMP + DADP + H+ | cytosol | - | k141_27_32 | -
Deoxyadenosine kinase | ATP + Deoxyadenosine => ADP + DAMP + H+ | cytosol | - | k141_9_38 | -
DATP uridine 5'-phosphotransferase | DATP + Uridine => DADP + UMP + H+ | cytosol | - | k141_27_32 | -
DCTP cytidine 5'-phosphotransferase | Cytidine + DCTP => CMP + DCDP + H+ | cytosol | - | k141_27_32 | -
ATP deoxyguanosine 5'-phosphotransferase | ATP + Deoxyguanosine => ADP + DGMP + H+ | cytosol | - | k141_9_38 | -
DGTP uridine 5'-phosphotransferase | DGTP + Uridine => DGDP + UMP + H+ | cytosol | - | k141_27_32 | -
Dihydoorotic acid dehydrogenase NAD | (S)-Dihydroorotate + NAD+ => H+ + NADH + Orotate | cytosol | - | k141_2_171 or (k141_11_8 and k141_11_9) | -
DTTP uridine 5'-phosphotransferase | DTTP + Uridine => DTDP + UMP + H+ | cytosol | - | k141_27_32 | -
DUTP cytidine 5'-phosphotransferase | Cytidine + DUTP => CMP + DUDP + H+ | cytosol | - | k141_27_32 | -
DUTP uridine 5'-phosphotransferase | DUTP + Uridine => DUDP + UMP + H+ | cytosol | - | k141_27_32 | -
Glutamyl-tRNA synthetase | ATP + L-Glutamate + TRNA (Glu) => AMP + L-Glutamyl-tRNA(Glu) + Diphosphate | cytosol | - | k141_67_57 | -
5-Methylcytosine aminohydrolase | 5-Methylcytosine + H2O + H+ => Ammonium + Thymine | cytosol | 3.5.4.1 | k141_65_35 | -
Nucleoside triphosphate pyrophosphorylase (ditp) | DITP(4-) + H2O => DIMP C10H12N4O7P + Diphosphate + H+ | cytosol | - | k141_20_89 | -
Nucleoside triphosphate pyrophosphorylase (xtp) | H2O + XTP => Diphosphate + Xanthosine 5'-phosphate + H+ | cytosol | - | k141_20_89 | -
Nucleoside triphosphate pyrophosphorylase (dgtp) | DGTP + H2O => DGMP + Diphosphate + H+ | cytosol | - | k141_20_89 | -
Nucleoside triphosphate pyrophosphorylase (gtp) | GTP + H2O => GMP + Diphosphate + H+ | cytosol | - | k141_20_89 | -
Nucleoside triphosphate pyrophosphorylase (utp) | H2O + UTP => Diphosphate + UMP + H+ | cytosol | - | k141_20_89 | -
Nucleoside triphosphate pyrophosphorylase (itp) | H2O + ITP => IMP + Diphosphate + H+ | cytosol | - | k141_20_89 | -
Purine-nucleoside phosphorylase (Adenosine) | Adenosine + Phosphate <=> Adenine + Alpha-D-Ribose 1-phosphate | cytosol | - | k141_58_23 | -
Purine-nucleoside phosphorylase (Deoxyadenosine) | Deoxyadenosine + Phosphate <=> 2-Deoxy-D-ribose 1-phosphate + Adenine | cytosol | - | k141_58_23 | -
Deoxyuridine phosphorylase | Deoxyuridine + Phosphate <=> 2-Deoxy-D-ribose 1-phosphate + Uracil | cytosol | - | k141_58_23 | -
Purine-nucleoside phosphorylase (Deoxyguanosine) | Deoxyguanosine + Phosphate <=> 2-Deoxy-D-ribose 1-phosphate + Guanine | cytosol | - | k141_58_23 | -
Purine-nucleoside phosphorylase (Deoxyinosine) | Deoxyinosine + Phosphate <=> 2-Deoxy-D-ribose 1-phosphate + Hypoxanthine | cytosol | - | k141_58_23 | -
Purine-nucleoside phosphorylase (Inosine) | Inosine + Phosphate <=> Hypoxanthine + Alpha-D-Ribose 1-phosphate | cytosol | - | k141_58_23 | -
Purine-nucleoside phosphorylase (Xanthosine) | Phosphate + Xanthosine <=> Alpha-D-Ribose 1-phosphate + Xanthine | cytosol | - | k141_58_23 | -
Purine-nucleoside phosphorylase (Guanosine) | Guanosine + Phosphate => Guanine + Alpha-D-Ribose 1-phosphate | cytosol | - | k141_58_23 | -
Thymidine kinase (ATP:thymidine) | ATP + Thymidine => ADP + DTMP + H+ | cytosol | - | k141_62_98 | -
UTP cytidine 5'-phosphotransferase | Cytidine + UTP => CMP + UDP + H+ | cytosol | - | k141_27_32 | -
DCTP uridine 5'-phosphotransferase | DCTP + Uridine => DCDP + UMP + H+ | cytosol | - | k141_27_32 | -
UTP uridine 5'-phosphotransferase | Uridine + UTP => UDP + UMP + H+ | cytosol | - | k141_27_32 | -
Uridine kinase (ATP:Uridine) | ATP + Uridine => ADP + UMP + H+ | cytosol | - | k141_27_32 | -
Uridine kinase (GTP:Uridine) | GTP + Uridine => GDP + UMP + H+ | cytosol | - | k141_27_32 | -
Uridine kinase (ITP:Uridine) | ITP + Uridine => IDP + UMP + H+ | cytosol | - | k141_27_32 | -
ITP cytidine 5'-phosphotransferase | Cytidine + ITP => CMP + IDP + H+ | cytosol | - | k141_62_43 | -
Deoxyuridine kinase (ATP:Deoxyuridine) | ATP + Deoxyuridine => ADP + DUMP + H+ | cytosol | - | k141_62_98 | -
5'-nucleotidase (dUMP) | DUMP + H2O => Deoxyuridine + Phosphate | cytosol | - | k141_62_326 or k141_62_98 | -

Genes: k141_62_333, k141_12_21, k141_12_22, k141_11_3, k141_27_32, k141_22_58, k141_9_67, k141_9_38, k141_2_171, k141_11_8, k141_11_9, k141_62_98, k141_58_23, k141_67_57, k141_65_35, k141_62_326, k141_20_89, k141_62_43